One subsystem of Pseudomonas_A_stutzeri_MAG_01_testmultiplegenomes (TheMEMOLab/SalmonMicrobialGenomeAtlas_SMGA), a genome-scale metabolic model of an organism or community that the file does not name: 4 reactions and 4 genes.
The model file names no subsystems; reactions are grouped by the subsystem or pathway that their identifiers have in BiGG, VMH, KEGG or MetaCyc, so a group may be only a fragment of its pathway.

1. D Glucarate hydro lyase, EC 4.2.1.40
   D-Glucarate => H2O + 5-Dehydro-4-deoxy-D-glucarate  (cytosol)
   Genes: Pseudomonas_A_stutzeri_MAG_01__testmultiplegenomes.RAST.CDS.511 or Pseudomonas_A_stutzeri_MAG_01__testmultiplegenomes.RAST.CDS.507

2. 5 Dehydro 4 deoxy D glucarate hydro lyase decarboxylating, EC 4.2.1.41
   H+ + 5-Dehydro-4-deoxy-D-glucarate => H2O + CO2 + 2 5 Dioxopentanoate  (cytosol)
   Genes: Pseudomonas_A_stutzeri_MAG_01__testmultiplegenomes.RAST.CDS.509

3. galactarate hydro lyase 5 dehydro 4 deoxy D glucarate forming, EC 4.2.1.42
   D Galactarate => H2O + 5-Dehydro-4-deoxy-D-glucarate  (cytosol)
   Genes: Pseudomonas_A_stutzeri_MAG_01__testmultiplegenomes.RAST.CDS.506

4. D glucarate hydro lyase, EC 4.2.1.40
   D-Glucarate => H2O + 2dh3dglc  (cytosol)
   Genes: Pseudomonas_A_stutzeri_MAG_01__testmultiplegenomes.RAST.CDS.507 or Pseudomonas_A_stutzeri_MAG_01__testmultiplegenomes.RAST.CDS.511

Genes: Pseudomonas_A_stutzeri_MAG_01__testmultiplegenomes.RAST.CDS.509, Pseudomonas_A_stutzeri_MAG_01__testmultiplegenomes.RAST.CDS.511, Pseudomonas_A_stutzeri_MAG_01__testmultiplegenomes.RAST.CDS.507, Pseudomonas_A_stutzeri_MAG_01__testmultiplegenomes.RAST.CDS.506

Subsystem: Ascorbate and aldarate metabolism